One subsystem of SRR9206296.asm1 (Gibbons-Lab/2021_microbiome_course_data), a genome-scale metabolic model of an organism or community that the file does not name: 4 reactions and 2 genes.
The model file names no subsystems; reactions are grouped by the subsystem or pathway that their identifiers have in BiGG, VMH, KEGG or MetaCyc, so a group may be only a fragment of its pathway.

1. Alpha-glucuronidase, de-branching xylan
   H2O + Xylan (4 backbone units, 1 glcur side chain) <-> D-Glucuronate + Xylotetraose  (cytosol)
   MetaNetX MNXR100232

2. Exo-xylosidase
   3 H2O + Xylotetraose <-> 4 D-Xylose  (cytosol)
   Genes: k141_50_175 or k141_55_68
   MetaNetX MNXR105258

3. Exo-xylosidase
   2 H2O + Xylotriose <-> 3 D-Xylose  (cytosol)
   Genes: k141_50_175 or k141_55_68
   MetaNetX MNXR105259

4. Exo-xylosidase
   H2O + Xylobiose <-> 2 D-Xylose  (cytosol)
   Genes: k141_50_175 or k141_55_68
   MetaNetX MNXR105260

Genes: k141_50_175, k141_55_68

Subsystem: Xylan Metabolism